585528.15 (emmamglass/bacterialvaginosis_interactions): Phenylalanine metabolism
Organism: Gardnerella vaginalis ATCC 14018 = JCM 11026
7 reactions and 10 genes.
The model file names no subsystems; reactions are grouped by the subsystem or pathway that their identifiers have in BiGG, VMH, KEGG or MetaCyc, so a group may be only a fragment of its pathway.
The model names genes by KEGG entries, such as gvg:HMPREF0421_21299. These are probably homologs, not this organism's own genes.

1. Phenylalanine Transaminase (rxn38254_c), EC 2.6.1.1, 2.6.1.5, 2.6.1.57
   Phenylpyruvate + L-Glutamate <-> L-Phenylalanine + 2-Oxoglutarate  (cytosol)
   Genes: gvg:HMPREF0421_21299 or gvg:HMPREF0421_20325

2. N-Benzoylglycine amidohydrolase (rxn01037_c), EC 3.5.1.32
   Hippurate + H2O <-> Benzoate + Glycine  (cytosol)
   Genes: spe:Spro_3206

3. 2-phenylacetamide amidohydrolase (rxn32389_c), EC 3.5.1.4
   2-Phenylacetamide + H2O + H+ <-> NH3 + PACT  (cytosol)
   Genes: lagg:B0E33_10030 or vei:Veis_0353

4. Phenylacetate-Coa Ligase (rxn30045_c), EC 6.2.1.30
   PACT + ATP + CoA -> Phenylacetyl-CoA + PPi + AMP + 2 H+  (cytosol)
   Genes: dwd:DSCW_47150 or dov:DSCO28_35770 or dalk:DSCA_28400

5. Phenylacetaldehyde:NAD+ oxidoreductase (rxn01840_c), EC 1.2.1.39, 1.2.1.5
   alpha-Tolualdehyde + H2O + NAD <-> NADH + H+ + PACT  (cytosol)

6. Phenylpyruvate keto-enol-isomerase (rxn01004_c), EC 5.3.2.1
   Phenylpyruvate <-> enol-Phenylpyruvate  (cytosol)
   Genes: nop:Nos7524_1812

7. Acetaldehyde Dehydrogenase (Acetylating) (rxn32711_c), EC 1.2.1.10
   NAD + CoA + Acetaldehyde <-> NADH + Acetyl-CoA + H+  (cytosol)
   Genes: gvg:HMPREF0421_21285